Path2Models BMID000000142338: Naphthalene degradation
Organism: Escherichia coli (strain B / BL21-DE3)
2 reactions and 4 genes.
The model assigns no subsystems; reactions are grouped by the KEGG pathway of their KEGG reaction, so a group may be only a fragment of its pathway. Arrows are two-way because the pipeline did not curate directions.

1. 1-hydroxymethylnaphthalene:NAD+ oxidoreductase, EC 1.1.1.1
   H(+) + NADH(2-) + 1-naphthaldehyde <=> (1-naphthyl)methanol + NAD(+)  (intracellular)
   Genes: ECD_00310 or ECD_01215 or ECD_01436 or ECD_03444

2. (2-naphthyl)methanol:NAD+ oxidoreductase, EC 1.1.1.1, 1.1.1.90
   H(+) + NADH(2-) + 2-naphthaldehyde <=> (2-naphthyl)methanol + NAD(+)  (intracellular)
   Genes: ECD_00310 or ECD_01215 or ECD_01436 or ECD_03444

Genes: ECD_00310, ECD_01215, ECD_01436, ECD_03444